1655.52 (emmamglass/PATHGENN): Exchange and demand reactions
Organism: Actinomyces naeslundii
42 reactions.

Boundary reactions, extracellular, both ways: L-Lysine; K+; Phosphate; BIOT; Pyridoxol; Co2+; L-Isoleucine; L-Leucine; PAN; Folate; Ca2+; Mg; Mn2+; Nicotinamide; H2O; L-Arginine; L-Cysteine; L-Alanine; Na+; L-Tyrosine; Riboflavin; Cl-; L-Threonine; L-Methionine; L-Tryptophan; Fe2+; L-Asparagine; L-Aspartate; L-Glutamine; L-Glutamate; Glycine; L-Histidine; L-Phenylalanine; L-Proline; L-Serine; L-Valine; D-Glucose.

Boundary reactions, cytosol, both ways: Sulfate; N2; Oxalosuccinate; Phosphatidylglycerol dioctadecanoyl.

Boundary reactions, cytosol, leaves the system: Biomass.